heterolactic fermentation in an organism or community that the file does not name
Subsystem of GCA_042849935.1 (dienerlab/2026_strain_course), a genome-scale metabolic model of an organism or community that the file does not name. It holds 83 reactions and 21 genes.

reaction | equation | compartment | EC | gene rule | PMID
rxn00216_c0: ATP:D-glucose 6-phosphotransferase | D-Glucose + ATP -> H+ + ADP + D-glucose-6-phosphate | cytosol | 2.7.1.1, 2.7.1.2 | BAABZL010000001_1_518 | -
rxn00558_c0: D-glucose-6-phosphate aldose-ketose-isomerase | D-glucose-6-phosphate <-> D-fructose-6-phosphate | cytosol | 5.3.1.9 | BAABZL010000001_1_1672 or BAABZL010000001_1_328 | -
rxn02380_c0: beta-D-Glucose 6-phosphate ketol-isomerase | beta-D-Glucose 6-phosphate <-> D-fructose-6-phosphate | cytosol | 5.3.1.9 | BAABZL010000001_1_1672 or BAABZL010000001_1_328 | -
rxn00604_c0: D-glucose-6-phosphate:NADP+ 1-oxidoreductase | NADP + D-glucose-6-phosphate <-> H+ + NADPH + 6-phospho-D-glucono-1-5-lactone | cytosol | 1.1.1.49 | BAABZL010000001_1_5194 | -
rxn01975_c0: beta-D-Glucose-6-phosphate:NADP+ 1-oxoreductase | NADP + beta-D-Glucose 6-phosphate <-> H+ + NADPH + 6-phospho-D-glucono-1-5-lactone | cytosol | 1.1.1.49 | BAABZL010000001_1_5194 | -
rxn15072_c0: D-glucose-6-phosphate:NADP+ 1-oxidoreductase | NADP + 6-O-phosphonato-alpha-D-glucopyranose <-> H+ + NADPH + 6-phospho-D-glucono-1-5-lactone | cytosol | 1.1.1.49 | BAABZL010000001_1_5194 | -
rxn01977_c0: alpha-D-Glucose 6-phosphate ketol-isomerase | D-glucose-6-phosphate <-> beta-D-Glucose 6-phosphate | cytosol | 5.3.1.9 | BAABZL010000001_1_1672 or BAABZL010000001_1_328 | -
rxn00459_c0: 2-phospho-D-glycerate hydro-lyase (phosphoenolpyruvate-forming) | 2-Phospho-D-glycerate <-> H2O + Phosphoenolpyruvate | cytosol | 4.2.1.11 | BAABZL010000001_1_1846 | -
rxn00148_c0: ATP:pyruvate 2-O-phosphotransferase | H+ + ADP + Phosphoenolpyruvate -> Pyruvate + ATP | cytosol | 2.7.1.40 | BAABZL010000001_1_1142 | -
rxn00499_c0: (S)-Lactate:NAD+ oxidoreductase | NAD + L-Lactate <-> H+ + Pyruvate + NADH | cytosol | 1.1.1.27 | BAABZL010000001_1_4235 | -
rxn00304_c0: GTP:pyruvate 2-O-phosphotransferase | H+ + Phosphoenolpyruvate + GDP -> Pyruvate + GTP | cytosol | 2.7.1.40 | BAABZL010000001_1_1142 | -
rxn00411_c0: CTP:pyruvate 2-O-phosphotransferase | H+ + Phosphoenolpyruvate + CDP -> Pyruvate + CTP | cytosol | 2.7.1.40 | BAABZL010000001_1_1142 | -
rxn00460_c0: UTP:pyruvate 2-O-phosphotransferase | H+ + UDP + Phosphoenolpyruvate -> Pyruvate + UTP | cytosol | 2.7.1.40 | BAABZL010000001_1_1142 | -
rxn00517_c0: ITP:pyruvate 2-O-phosphotransferase | H+ + Phosphoenolpyruvate + IDP -> Pyruvate + ITP | cytosol | 2.7.1.40 | BAABZL010000001_1_1142 | -
rxn00518_c0: ITP:D-glucose 6-phosphotransferase | D-Glucose + ITP -> H+ + D-glucose-6-phosphate + IDP | cytosol | 2.7.1.1, 2.7.1.2 | BAABZL010000001_1_518 | -
rxn00635_c0: ITP:D-fructose 6-phosphotransferase | ITP + D-Fructose -> H+ + IDP + D-fructose-6-phosphate | cytosol | 2.7.1.1, 2.7.1.2 | BAABZL010000001_1_518 | -
rxn00976_c0: ITP:D-mannose 6-phosphotransferase | ITP + D-Mannose -> H+ + IDP + D-mannose-6-phosphate | cytosol | 2.7.1.1, 2.7.1.2 | BAABZL010000001_1_518 | -
rxn01442_c0: ITP:D-glucosamine 6-phosphotransferase | ITP + GLUM -> H+ + IDP + D-Glucosamine phosphate | cytosol | 2.7.1.1, 2.7.1.2 | BAABZL010000001_1_518 | -
rxn02043_c0: ITP:D-hexose 6-phosphotransferase | ITP + D-Hexose -> IDP + D-Hexose 6-phosphate | cytosol | 2.7.1.1, 2.7.1.2 | BAABZL010000001_1_518 | -
rxn02059_c0: ITP:D-hexose 6-phosphotransferase | ITP + Sorbitol -> H+ + IDP + Sorbitol 6-phosphate | cytosol | 2.7.1.1, 2.7.1.2 | BAABZL010000001_1_518 | -
rxn15058_c0: ITP:D-glucose 6-phosphotransferase | ITP + ALPHA-D-GLUCOSE -> H+ + IDP + 6-O-phosphonato-alpha-D-glucopyranose | cytosol | 2.7.1.1, 2.7.1.2 | BAABZL010000001_1_518 | -
rxn15364_c0: alpha-D-Glucose 6-phosphate ketol-isomerase | 6-O-phosphonato-alpha-D-glucopyranose <-> 6-O-phosphonato-beta-D-fructofuranose | cytosol | 5.3.1.9 | BAABZL010000001_1_1672 or BAABZL010000001_1_328 | -
rxn15059_c0: ITP:D-glucose 6-phosphotransferase | beta-D-Glucose + ITP -> H+ + IDP + beta-D-Glucose 6-phosphate | cytosol | 2.7.1.1, 2.7.1.2 | BAABZL010000001_1_518 | -
rxn15084_c0: ITP:D-fructose 6-phosphotransferase | ITP + D-Fructose -> H+ + IDP + 6-O-phosphonato-beta-D-fructofuranose | cytosol | 2.7.1.1, 2.7.1.2 | BAABZL010000001_1_518 | -
rxn15175_c0: ITP:D-mannose 6-phosphotransferase | ITP + ALPHA-D-MANNOSE -> H+ + IDP + D-mannose-6-phosphate | cytosol | 2.7.1.1, 2.7.1.2 | BAABZL010000001_1_518 | -
rxn15176_c0: ITP:D-mannose 6-phosphotransferase | ITP + beta-D-Mannose -> H+ + IDP + D-mannose-6-phosphate | cytosol | 2.7.1.1, 2.7.1.2 | BAABZL010000001_1_518 | -
rxn15287_c0: ITP:D-glucosamine 6-phosphotransferase | ITP + beta-D-Glucosamine -> H+ + IDP + D-Glucosamine phosphate | cytosol | 2.7.1.1, 2.7.1.2 | BAABZL010000001_1_518 | -
rxn00840_c0: dATP:pyruvate 2-O-phosphotransferase | H+ + Phosphoenolpyruvate + dADP -> Pyruvate + dATP | cytosol | 2.7.1.40 | BAABZL010000001_1_1142 | -
rxn00841_c0: dATP:D-glucose 6-phosphotransferase | D-Glucose + dATP -> H+ + D-glucose-6-phosphate + dADP | cytosol | 2.7.1.1, 2.7.1.2 | BAABZL010000001_1_518 | -
rxn00842_c0: dATP:D-fructose 6-phosphotransferase | D-Fructose + dATP -> H+ + D-fructose-6-phosphate + dADP | cytosol | 2.7.1.1, 2.7.1.2 | BAABZL010000001_1_518 | -
rxn00978_c0: dATP:D-mannose 6-phosphotransferase | dATP + D-Mannose -> H+ + D-mannose-6-phosphate + dADP | cytosol | 2.7.1.1, 2.7.1.2 | BAABZL010000001_1_518 | -
rxn01443_c0: dATP:D-glucosamine 6-phosphotransferase | dATP + GLUM -> H+ + D-Glucosamine phosphate + dADP | cytosol | 2.7.1.1, 2.7.1.2 | BAABZL010000001_1_518 | -
rxn02044_c0: dATP:D-hexose 6-phosphotransferase | dATP + D-Hexose -> dADP + D-Hexose 6-phosphate | cytosol | 2.7.1.1, 2.7.1.2 | BAABZL010000001_1_518 | -
rxn02060_c0: dATP:D-hexose 6-phosphotransferase | dATP + Sorbitol -> H+ + dADP + Sorbitol 6-phosphate | cytosol | 2.7.1.1, 2.7.1.2 | BAABZL010000001_1_518 | -
rxn15148_c0: dATP:D-glucose 6-phosphotransferase | dATP + ALPHA-D-GLUCOSE -> H+ + dADP + 6-O-phosphonato-alpha-D-glucopyranose | cytosol | 2.7.1.1, 2.7.1.2 | BAABZL010000001_1_518 | -
rxn15149_c0: dATP:D-glucose 6-phosphotransferase | beta-D-Glucose + dATP -> H+ + dADP + beta-D-Glucose 6-phosphate | cytosol | 2.7.1.1, 2.7.1.2 | BAABZL010000001_1_518 | -
rxn15150_c0: dATP:D-fructose 6-phosphotransferase | D-Fructose + dATP -> H+ + dADP + 6-O-phosphonato-beta-D-fructofuranose | cytosol | 2.7.1.1, 2.7.1.2 | BAABZL010000001_1_518 | -
rxn15180_c0: dATP:D-mannose 6-phosphotransferase | dATP + ALPHA-D-MANNOSE -> H+ + D-mannose-6-phosphate + dADP | cytosol | 2.7.1.1, 2.7.1.2 | BAABZL010000001_1_518 | -
rxn15181_c0: dATP:D-mannose 6-phosphotransferase | dATP + beta-D-Mannose -> H+ + D-mannose-6-phosphate + dADP | cytosol | 2.7.1.1, 2.7.1.2 | BAABZL010000001_1_518 | -
rxn15288_c0: dATP:D-glucosamine 6-phosphotransferase | dATP + beta-D-Glucosamine -> H+ + D-Glucosamine phosphate + dADP | cytosol | 2.7.1.1, 2.7.1.2 | BAABZL010000001_1_518 | -
rxn01354_c0: dGTP:pyruvate 2-O-phosphotransferase | H+ + Phosphoenolpyruvate + dGDP -> Pyruvate + dGTP | cytosol | 2.7.1.40 | BAABZL010000001_1_1142 | -
rxn01667_c0: NTP:pyruvate O2-phosphotransferase | H+ + Phosphoenolpyruvate + NDP -> Pyruvate + NTP | cytosol | 2.7.1.40 | BAABZL010000001_1_1142 | -
rxn00543_c0: Ethanol:NAD+ oxidoreductase | NAD + Ethanol <-> H+ + NADH + Acetaldehyde | cytosol | 1.1.1.1 | BAABZL010000001_1_1626 or BAABZL010000001_1_2250 or BAABZL010000001_1_370 or BAABZL010000001_1_4025 or BAABZL010000001_1_4303 or BAABZL010000001_1_5797 or BAABZL010000001_1_5799 | -
rxn00171_c0: acetaldehyde:NAD+ oxidoreductase (CoA-acetylating) | NAD + CoA + Acetaldehyde <-> H+ + NADH + Acetyl-CoA | cytosol | 1.2.1.10 | BAABZL010000001_1_5797 | -
rxn00173_c0: acetyl-CoA:phosphate acetyltransferase | Phosphate + Acetyl-CoA <-> CoA + Acetylphosphate | cytosol | 2.3.1.8 | BAABZL010000001_1_2112 or BAABZL010000001_1_2810 | -
rxn00547_c0: ATP:D-fructose 6-phosphotransferase | ATP + D-Fructose -> H+ + ADP + D-fructose-6-phosphate | cytosol | 2.7.1.4 | BAABZL010000001_1_518 | -
rxn00763_c0: Glycerol:NAD+ oxidoreductase | NAD + Glycerol <-> H+ + NADH + D-Glyceraldehyde | cytosol | 1.1.1.1 | BAABZL010000001_1_1626 or BAABZL010000001_1_2250 or BAABZL010000001_1_370 or BAABZL010000001_1_4025 or BAABZL010000001_1_4303 or BAABZL010000001_1_5133 or BAABZL010000001_1_5797 or BAABZL010000001_1_5799 | -
rxn00781_c0: D-Glyceraldehyde-3-phosphate:NAD+ oxidoreductase(phosphorylating) | Phosphate + NAD + Glyceraldehyde3-phosphate <-> H+ + NADH + 1,3-Bisphospho-D-glycerate | cytosol | 1.2.1.12 | BAABZL010000001_1_3786 | -
rxn01100_c0: ATP:3-phospho-D-glycerate 1-phosphotransferase | ATP + 3-Phosphoglycerate <-> ADP + 1,3-Bisphospho-D-glycerate | cytosol | 2.7.2.3 | BAABZL010000001_1_3785 | -
rxn01216_c0: 3-phospho-D-glycerate 1,2-phosphomutase | H+ + 1,3-Bisphospho-D-glycerate -> DPG | cytosol | 5.4.2.11 | - | -
rxn01104_c0: 2,3-bisphospho-D-glycerate 2-phosphohydrolase | H2O + DPG -> Phosphate + 2 H+ + 3-Phosphoglycerate | cytosol | 5.4.2.11 | - | -
rxn01106_c0: 2-Phospho-D-glycerate 2,3-phosphomutase | 2-Phospho-D-glycerate <-> 3-Phosphoglycerate | cytosol | 5.4.2.12 | BAABZL010000001_1_3783 | -
rxn00869_c0: butanal:NAD+ oxidoreductase (CoA-acylating) | NAD + CoA + Butanal <-> H+ + NADH + Butyryl-CoA | cytosol | 1.2.1.57 | BAABZL010000001_1_5797 | -
rxn00975_c0: ATP:D-mannose 6-phosphotransferase | ATP + D-Mannose -> H+ + ADP + D-mannose-6-phosphate | cytosol | 2.7.1.1, 2.7.1.2 | BAABZL010000001_1_518 | -
rxn01116_c0: D-Ribulose-5-phosphate 3-epimerase | D-Ribulose5-phosphate <-> D-Xylulose5-phosphate | cytosol | 5.1.3.1 | BAABZL010000001_1_2658 | -
rxn01169_c0: ATP:beta-D-glucose 6-phosphotransferase | beta-D-Glucose + ATP -> H+ + ADP + beta-D-Glucose 6-phosphate | cytosol | 2.7.1.1, 2.7.1.2 | BAABZL010000001_1_518 | -
rxn01439_c0: ATP:D-glucosamine 6-phosphotransferase | ATP + GLUM -> H+ + ADP + D-Glucosamine phosphate | cytosol | 2.7.1.1, 2.7.1.2 | BAABZL010000001_1_518 | -
rxn01530_c0: Retinol:NAD+ oxidoreductase | NAD + Retinol <-> H+ + NADH + Retinal | cytosol | 1.1.1.1 | BAABZL010000001_1_1626 or BAABZL010000001_1_2250 or BAABZL010000001_1_370 or BAABZL010000001_1_4025 or BAABZL010000001_1_4303 or BAABZL010000001_1_5797 or BAABZL010000001_1_5799 | -
rxn01608_c0: (R)-Mevalonate:NAD+ oxidoreductase | NADH + Mevaldate -> NAD + Mevalonic acid | cytosol | 1.1.1.1 | BAABZL010000001_1_1626 or BAABZL010000001_1_2250 or BAABZL010000001_1_370 or BAABZL010000001_1_4025 or BAABZL010000001_1_4303 or BAABZL010000001_1_5797 or BAABZL010000001_1_5799 | -
rxn01710_c0: Propane-1,3-diol:NAD+ 1-oxidoreductase | H+ + NADH + Propanal <-> NAD + Optal | cytosol | 1.1.1.1 | BAABZL010000001_1_1626 or BAABZL010000001_1_2250 or BAABZL010000001_1_370 or BAABZL010000001_1_4025 or BAABZL010000001_1_4303 or BAABZL010000001_1_5797 or BAABZL010000001_1_5799 | -
rxn01902_c0: Phenylethylalcohol:NAD+ oxidoreductase | NAD + 2-phenylethanol <-> H+ + NADH + alpha-Tolualdehyde | cytosol | 1.1.1.1 | BAABZL010000001_1_1626 or BAABZL010000001_1_2250 or BAABZL010000001_1_370 or BAABZL010000001_1_4025 or BAABZL010000001_1_4303 or BAABZL010000001_1_5797 or BAABZL010000001_1_5799 | -
rxn02042_c0: ATP:D-hexose 6-phosphotransferase | ATP + D-Hexose -> ADP + D-Hexose 6-phosphate | cytosol | 2.7.1.1, 2.7.1.2 | BAABZL010000001_1_518 | -
rxn02057_c0: ATP:D-hexose 6-phosphotransferase | ATP + Sorbitol -> H+ + ADP + Sorbitol 6-phosphate | cytosol | 2.7.1.1, 2.7.1.2 | BAABZL010000001_1_518 | -
rxn02228_c0: 3-Mercaptolactate:NAD+ oxidoreductase | NAD + 3-Mercaptolactate <-> H+ + NADH + Mercaptopyruvate | cytosol | 1.1.1.27 | BAABZL010000001_1_4235 | -
rxn02936_c0: 3-Phospho-D-erythronate hydro-lyase | 3-Phospho-D-erythronate <-> H2O + Phosphoenol-4-deoxy-3-tetrulosonate | cytosol | 4.2.1.11 | BAABZL010000001_1_1846 | -
rxn02996_c0: 4-Hydroxyphenylethanol:NAD+ oxidoreductase | NAD + Tyrosol <-> H+ + NADH + 4-Hydroxyphenylacetaldehyde | cytosol | 1.1.1.1 | BAABZL010000001_1_1626 or BAABZL010000001_1_2250 or BAABZL010000001_1_370 or BAABZL010000001_1_4025 or BAABZL010000001_1_4303 or BAABZL010000001_1_5797 or BAABZL010000001_1_5799 | -
rxn03282_c0: rxn03282 | NAD + 5beta-Cholestane-3alpha,7alpha,26-triol <-> H+ + NADH + 3alpha,7alpha-Dihydroxy-5beta-cholestan-26-al | cytosol | 1.1.1.1 | BAABZL010000001_1_1626 or BAABZL010000001_1_2250 or BAABZL010000001_1_370 or BAABZL010000001_1_4025 or BAABZL010000001_1_4303 or BAABZL010000001_1_5797 or BAABZL010000001_1_5799 | -
rxn03333_c0: 3,4-Dihydroxyphenylethyleneglycol:NAD+ oxidoreductase | NAD + 3,4-Dihydroxyphenylethyleneglycol <-> H+ + NADH + 3,4-Dihydroxymandelaldehyde | cytosol | 1.1.1.1 | BAABZL010000001_1_1626 or BAABZL010000001_1_2250 or BAABZL010000001_1_370 or BAABZL010000001_1_4025 or BAABZL010000001_1_4303 or BAABZL010000001_1_5797 or BAABZL010000001_1_5799 | -
rxn03955_c0: 3-Methylbutanol:NAD(P) oxidoreductase | NAD + Isoamyl alcohol <-> H+ + NADH + 3-Methylbutanal | cytosol | 1.1.1.1 | BAABZL010000001_1_1626 or BAABZL010000001_1_2250 or BAABZL010000001_1_370 or BAABZL010000001_1_4025 or BAABZL010000001_1_4303 or BAABZL010000001_1_5797 or BAABZL010000001_1_5799 | -
rxn04726_c0: 1-hydroxymethylnaphthalene:NAD+ oxidoreductase | NAD + 1-Naphthalenemethanol <-> H+ + NADH + 1-Naphthaldehyde | cytosol | 1.1.1.1 | BAABZL010000001_1_1626 or BAABZL010000001_1_2250 or BAABZL010000001_1_370 or BAABZL010000001_1_4025 or BAABZL010000001_1_4303 or BAABZL010000001_1_5797 or BAABZL010000001_1_5799 | -
rxn04736_c0: (2-naphthyl)methanol:NAD+ oxidoreductase | NAD + (2-Naphthyl)methanol <-> H+ + NADH + 2-Naphthaldehyde | cytosol | 1.1.1.1 | BAABZL010000001_1_1626 or BAABZL010000001_1_2250 or BAABZL010000001_1_370 or BAABZL010000001_1_4025 or BAABZL010000001_1_4303 or BAABZL010000001_1_5797 or BAABZL010000001_1_5799 | -
rxn04908_c0: Trichloroethanol:NAD+ oxidoreductase | H+ + NADH + Chloral hydrate -> H2O + NAD + Trichloroethanol | cytosol | 1.1.1.1 | BAABZL010000001_1_1626 or BAABZL010000001_1_2250 or BAABZL010000001_1_370 or BAABZL010000001_1_4025 or BAABZL010000001_1_4303 or BAABZL010000001_1_5797 or BAABZL010000001_1_5799 | -
rxn11809_c0: alcophosphamide:NAD+ oxidoreductase | H+ + NADH + Aldophosphamide <-> NAD + Alcophosphamide | cytosol | 1.1.1.1 | BAABZL010000001_1_1626 or BAABZL010000001_1_2250 or BAABZL010000001_1_370 or BAABZL010000001_1_4025 or BAABZL010000001_1_4303 or BAABZL010000001_1_5797 or BAABZL010000001_1_5799 | -
rxn11834_c0: 2-phenyl-1,3-propanediol monocarbamate:NAD+ oxidoreductase | NAD + 2-Phenyl-1,3-propanediol monocarbamate <-> H+ + NADH + 3-Carbamoyl-2-phenylpropionaldehyde | cytosol | 1.1.1.1 | BAABZL010000001_1_1626 or BAABZL010000001_1_2250 or BAABZL010000001_1_370 or BAABZL010000001_1_4025 or BAABZL010000001_1_4303 or BAABZL010000001_1_5797 or BAABZL010000001_1_5799 | -
rxn11838_c0: 4-hydroxy-5-phenyltetrahydro-1,3-oxazin-2-one:NAD+ oxidoreductase | NAD + 4-Hydroxy-5-phenyltetrahydro-1,3-oxazin-2-one <-> H+ + NADH + 5-Phenyl-1,3-oxazinane-2,4-dione | cytosol | 1.1.1.1 | BAABZL010000001_1_1626 or BAABZL010000001_1_2250 or BAABZL010000001_1_370 or BAABZL010000001_1_4025 or BAABZL010000001_1_4303 or BAABZL010000001_1_5797 or BAABZL010000001_1_5799 | -
rxn14054_c0: trans-3-Chloro-2-propene-1-ol:NAD+ oxidoreductase | NAD + trans-3-Chloro-2-propene-1-ol <-> H+ + NADH + 3-Chloroallyl aldehyde | cytosol | 1.1.1.1 | BAABZL010000001_1_1626 or BAABZL010000001_1_2250 or BAABZL010000001_1_370 or BAABZL010000001_1_4025 or BAABZL010000001_1_4303 or BAABZL010000001_1_5797 or BAABZL010000001_1_5799 | -
rxn14089_c0: cis-3-Chloro-2-propene-1-ol:NAD+ oxidoreductase | NAD + cis-3-Chloro-2-propene-1-ol <-> H+ + NADH + cis-3-Chloroallyl aldehyde | cytosol | 1.1.1.1 | BAABZL010000001_1_1626 or BAABZL010000001_1_2250 or BAABZL010000001_1_370 or BAABZL010000001_1_4025 or BAABZL010000001_1_4303 or BAABZL010000001_1_5797 or BAABZL010000001_1_5799 | -
rxn15081_c0: ATP:D-fructose 6-phosphotransferase | ATP + D-Fructose -> H+ + ADP + 6-O-phosphonato-beta-D-fructofuranose | cytosol | 2.7.1.4 | BAABZL010000001_1_518 | -
rxn15173_c0: ATP:D-mannose 6-phosphotransferase | ATP + ALPHA-D-MANNOSE -> H+ + ADP + D-mannose-6-phosphate | cytosol | 2.7.1.1, 2.7.1.2 | BAABZL010000001_1_518 | -
rxn15174_c0: ATP:D-mannose 6-phosphotransferase | ATP + beta-D-Mannose -> H+ + ADP + D-mannose-6-phosphate | cytosol | 2.7.1.1, 2.7.1.2 | BAABZL010000001_1_518 | -
rxn15249_c0: ATP:alpha-D-glucose 6-phosphotransferase | ATP + ALPHA-D-GLUCOSE -> H+ + ADP + 6-O-phosphonato-alpha-D-glucopyranose | cytosol | 2.7.1.1, 2.7.1.2 | BAABZL010000001_1_518 | -
rxn15284_c0: ATP:D-glucosamine 6-phosphotransferase | ATP + beta-D-Glucosamine -> H+ + ADP + D-Glucosamine phosphate | cytosol | 2.7.1.1, 2.7.1.2 | BAABZL010000001_1_518 | -
rxn15435_c0: ATP:D-fructose 6-phosphotransferase | ATP + FRUCTOSE -> H+ + ADP + 6-O-phosphonato-beta-D-fructofuranose | cytosol | 2.7.1.4 | BAABZL010000001_1_518 | -